Path2Models BMID000000142358: Phenylalanine metabolism
Organism: Desulfocapsa sulfexigens (strain DSM 10523 / SB164P1)
8 reactions and 9 genes.
The model assigns no subsystems; reactions are grouped by the KEGG pathway of their KEGG reaction, so a group may be only a fragment of its pathway. Arrows are two-way because the pipeline did not curate directions.

1. Phenylacetate:CoA ligase (MNXR4073_i), EC 6.2.1.-, 6.2.1.30
   diphosphate(3-) + AMP + phenylacetyl-CoA(4-) <-> CoA + ATP + phenylacetate  (intracellular)
   Genes: UWK_00087 or UWK_00094 or UWK_01960

2. L-Phenylalanine:2-oxoglutarate aminotransferase (MNXR32168_i), EC 2.6.1.1, 2.6.1.24, 2.6.1.42, 2.6.1.5, 2.6.1.57, 2.6.1.58, 2.6.1.60, 2.6.1.7, 2.6.1.9
   2-oxoglutarate + L-phenylalanine <-> keto-phenylpyruvate + L-glutamate  (intracellular)
   Genes: UWK_03557 or UWK_01076 or UWK_02201

3. L-phenylalanine:NAD+ oxidoreductase (deaminating) (MNXR7121_i), EC 1.4.1.20, 1.4.1.9
   H2O + NAD(+) + L-phenylalanine <-> H(+) + NADH(2-) + NH4(+) + keto-phenylpyruvate  (intracellular)
   Genes: UWK_01076 or UWK_02201 or UWK_03557

4. acetaldehyde:NAD+ oxidoreductase (CoA-acetylating) (MNXR353_i), EC 1.2.1.10
   H(+) + NADH(2-) + acetyl-CoA(4-) <-> CoA + acetaldehyde + NAD(+)  (intracellular)
   Genes: UWK_01179

5. L-Phenylalanine:oxygen oxidoreductase (deaminating) (MNXR10200_i), EC 1.4.3.2
   H2O + dioxygen + L-phenylalanine <-> NH4(+) + keto-phenylpyruvate + hydrogen peroxide  (intracellular)
   Genes: UWK_01076 or UWK_02201 or UWK_03557

6. L-phenylalanine:pyruvate aminotransferase (MNXR8072_i), EC 2.6.1.58
   pyruvate + L-phenylalanine <-> keto-phenylpyruvate + L-alanine zwitterion  (intracellular)
   Genes: UWK_01076 or UWK_02201 or UWK_03557

7. N-Benzoylglycine amidohydrolase (MNXR3787_i), EC 3.5.1.32
   benzoate + glycine <-> N-benzoylglycine + H2O  (intracellular)
   Genes: UWK_02674

8. L-Phenylalanine:oxygen 2-oxidoreductase (decarboxylating) (MNXR59176_i), EC 1.11.1.21, 1.11.1.7
   dioxygen + L-phenylalanine <-> CO(2) + 2-phenylacetamide  (intracellular)
   Genes: UWK_00321

Genes: UWK_00087, UWK_00094, UWK_01960, UWK_03557, UWK_01076, UWK_02201, UWK_02674, UWK_00321, UWK_01179